One subsystem of Alcanivorax-pacificus (paromita98/RECONSTRUCTION-OF-GENOME-SCALE-METABOLIC-MODEL), a genome-scale metabolic model of Isoalcanivorax pacificus: 16 reactions and 7 genes.

reaction | equation | compartment | EC | gene rule | PMID
L-Leucine:2-oxoglutarate aminotransferase | 2-Oxoglutarate + L-Leucine <=> L-Glutamate + 4MOP | cytosol | 2.6.1.42 | - | -
L-Valine:2-oxoglutarate aminotransferase | 2-Oxoglutarate + L-Valine <=> L-Glutamate + 3-Methyl-2-oxobutanoate | cytosol | 2.6.1.42 | - | -
L-Isoleucine:2-oxoglutarate aminotransferase | 2-Oxoglutarate + L-Isoleucine <=> L-Glutamate + 3MOP | cytosol | 2.6.1.42 | - | -
2,3-Dihydroxy-3-methylbutanoate hydro-lyase | 2,3-Dihydroxy-isovalerate => H2O + 3-Methyl-2-oxobutanoate | cytosol | 4.2.1.9 | NZ_CP004387_1_466888_465050 | -
(R)-2-Methylmalate hydro-lyase | D-Citramalate <=> H2O + Citraconate | cytosol | 4.2.1.35 | NZ_CP004387_1_1825305_1826708 and NZ_CP004387_1_1826729_1827367 | -
(R)-2,3-Dihydroxy-3-methylbutanoate hydro-lyase | (2R)-2,3-dihydroxy-3-methylbutanoate => H2O + 3-Methyl-2-oxobutanoate | cytosol | 4.2.1.9 | NZ_CP004387_1_466888_465050 | -
pyruvate:pyruvate acetaldehydetransferase (decarboxylating) | H+ + 2 Pyruvate => CO2 + ALCTT | cytosol | 2.2.1.6, 4.1.3.18 | (NZ_CP004387_1_1315113_1313485 or NZ_CP004387_1_705470_707179) and NZ_CP004387_1_707182_707664 | -
2-Acetolactate pyruvate-lyase (carboxylating) | ALCTT + TPP <=> Pyruvate + 2-Hydroxyethyl-ThPP | cytosol | 2.2.1.6, 4.1.3.18 | (NZ_CP004387_1_1315113_1313485 or NZ_CP004387_1_705470_707179) and NZ_CP004387_1_707182_707664 | -
pyruvate:thiamin diphosphate acetaldehydetransferase (decarboxylating) | H+ + Pyruvate + TPP => CO2 + 2-Hydroxyethyl-ThPP | cytosol | 1.2.4.1 | (NZ_CP004387_1_1315113_1313485 or NZ_CP004387_1_705470_707179) and NZ_CP004387_1_707182_707664 | -
(S)-2-Aceto-2-hydroxybutanoate pyruvate-lyase (carboxylating) | 2-Hydroxyethyl-ThPP + 2-Oxobutyrate <=> TPP + 2-Aceto-2-hydroxybutanoate | cytosol | 2.2.1.6, 4.1.3.18 | (NZ_CP004387_1_1315113_1313485 or NZ_CP004387_1_705470_707179) and NZ_CP004387_1_707182_707664 | -
(S)-2-Acetolactate pyruvate-lyase (carboxylating) | TPP + (2S)-2-hydroxy-2-methyl-3-oxobutanoate <=> Pyruvate + 2-Hydroxyethyl-ThPP | cytosol | 2.2.1.6, 4.1.3.18 | (NZ_CP004387_1_1315113_1313485 or NZ_CP004387_1_705470_707179) and NZ_CP004387_1_707182_707664 | -
pyruvate:2-oxobutanoate acetaldehydetransferase (decarboxylating) | H+ + Pyruvate + 2-Oxobutyrate => CO2 + 2-Aceto-2-hydroxybutanoate | cytosol | 2.2.1.6, 4.1.3.18 | (NZ_CP004387_1_1315113_1313485 or NZ_CP004387_1_705470_707179) and NZ_CP004387_1_707182_707664 | -
ketol-acid reductoisomerase (2-Acetolactate) | H+ + NADPH + 2-Aceto-2-hydroxybutanoate <=> NADP + 2,3-Dihydroxy-3-methylvalerate | cytosol | 1.1.1.86, 1.1.1.89 | NZ_CP004387_1_730089_731102 | -
(R)-2,3-Dihydroxy-3-methylpentanoate hydro-lyase | 2,3-Dihydroxy-3-methylvalerate => H2O + 3MOP | cytosol | 4.2.1.9 | NZ_CP004387_1_466888_465050 | -
dihydroxy-acid dehydratase (2,3-dihydroxy-3-methylpentanoate) | 2,3-Dihydroxy-3-methylvalerate => H2O + (R)-2-Oxo-3-methylpentanoate | cytosol | 4.2.1.9 | NZ_CP004387_1_466888_465050 | -
pyruvate:pyruvate acetaldehydetransferase (decarboxylating) | H+ + 2 Pyruvate => CO2 + (2S)-2-hydroxy-2-methyl-3-oxobutanoate | cytosol | 2.2.1.6, 4.1.3.18 | (NZ_CP004387_1_1315113_1313485 or NZ_CP004387_1_705470_707179) and NZ_CP004387_1_707182_707664 | -

Genes: NZ_CP004387_1_1315113_1313485, NZ_CP004387_1_705470_707179, NZ_CP004387_1_707182_707664, NZ_CP004387_1_466888_465050, NZ_CP004387_1_1825305_1826708, NZ_CP004387_1_1826729_1827367, NZ_CP004387_1_730089_731102

Subsystem: L-isoleucine biosynthesis II